One subsystem of Lactobacillus helveticus strain LMG 22464 (Tjmoutinho/Lactobacillus), a genome-scale metabolic model of Lactobacillus helveticus: 6 reactions and 13 genes.
The model file names no subsystems; reactions are grouped by the subsystem or pathway that their identifiers have in BiGG, VMH, KEGG or MetaCyc, so a group may be only a fragment of its pathway.

1. (S)-2-Methyl-3-oxopropanoyl-CoA:pyruvate carboxyltransferase, EC 2.1.3.1
   Pyruvate + D-methylmalonyl-CoA ⇌ Oxaloacetate + Propionyl-CoA  (cytosol)
   Genes: 1587__SBML_DOT SBML_DOT__peg_._1527

2. Malonyl-CoA:pyruvate carboxytransferase, EC 2.1.3.1
   Pyruvate + Malonyl-CoA ⇌ Acetyl-CoA + Oxaloacetate  (cytosol)
   Genes: 1587__SBML_DOT SBML_DOT__peg_._1527

3. propanoyl-CoA:phosphate propanoyltransferase, EC 2.3.1.-, 2.3.1.222, 2.3.1.8
   Phosphate + Propionyl-CoA ⇌ CoA + Propionyl phosphate  (cytosol)
   Genes: 1587__SBML_DOT SBML_DOT__peg_._1226

4. ATP:propanoate phosphotransferase, EC 2.7.2.1, 2.7.2.15
   ATP + Propionate ⇌ ADP + Propionyl phosphate  (cytosol)
   Genes: 1587__SBML_DOT SBML_DOT__peg_._1368 or 1587__SBML_DOT SBML_DOT__peg_._1679 or 1587__SBML_DOT SBML_DOT__peg_._1680 or 1587__SBML_DOT SBML_DOT__peg_._1681 or 1587__SBML_DOT SBML_DOT__peg_._504 or 1587__SBML_DOT SBML_DOT__peg_._893

5. 3-oxopropanoate:NADP+ oxidoreductase (CoA-malonylating), EC 1.2.1.-, 1.2.1.18, 1.2.1.75
   NADP + CoA + 3-Oxopropanoate ⇌ NADPH + H+ + Malonyl-CoA  (cytosol)
   Genes: 1587__SBML_DOT SBML_DOT__peg_._864

6. 2-Hydroxybutyrate:NAD+ oxidoreductase, EC 1.1.1.27
   NAD + 2-Hydroxybutyrate ⇌ NADH + H+ + 2-Oxobutyrate  (cytosol)
   Genes: 1587__SBML_DOT SBML_DOT__peg_._316 or 1587__SBML_DOT SBML_DOT__peg_._370 or 1587__SBML_DOT SBML_DOT__peg_._441

Subsystem: Propanoate metabolism